Nucleotide Metabolism in an organism or community that the file does not name
Subsystem of SRR9275182.asm1 (Gibbons-Lab/2021_microbiome_course_data), a genome-scale metabolic model of an organism or community that the file does not name. It holds 15 reactions and 15 genes.
The model file names no subsystems; reactions are grouped by the subsystem or pathway that their identifiers have in BiGG, VMH, KEGG or MetaCyc, so a group may be only a fragment of its pathway.

1. Adenylate kinase (Inorganic triphosphate), EC 2.7.4.3
   AMP + Inorganic triphosphate <=> ADP + Diphosphate  (cytosol)
   Genes: k141_43_27

2. Adenylate kinase (Inorganic triphosphate)
   AMP + Inorganic triphosphate <=> ADP + Diphosphate  (cytosol)
   Genes: k141_43_27

3. ADPribose diphosphatase
   ADPribose + H2O => AMP + Alpha-D-Ribose 5-phosphate + 2 H+  (cytosol)
   Genes: k141_62_233

4. NCAIR synthetase and NCAIR mutase
   5-amino-1-(5-phospho-D-ribosyl)imidazole + ATP + Bicarbonate => 5-amino-1-(5-phospho-D-ribosyl)imidazole-4-carboxylate + ADP + H+ + Phosphate  (cytosol)
   Genes: k141_62_89 and k141_62_90

5. Aspartate carbamoyltransferase
   L-Aspartate + Carbamoyl phosphate => N-Carbamoyl-L-aspartate + H+ + Phosphate  (cytosol)
   Genes: k141_48_23

6. ATP pyridoxal 5'-phosphotransferase
   ATP + Pyridoxamine => ADP + Pyridoxamine 5'-phosphate + H+  (cytosol)
   Genes: k141_36_68

7. DTTP cytidine 5'-phosphotransferase
   Cytidine + DTTP <=> CMP + DTDP + H+  (cytosol)

8. NAD kinase dTTP
   DTTP + NAD+ <=> DTDP + NADP+ + H+  (cytosol)
   Genes: k141_62_173

9. CTP synthase  NH3, EC 6.3.4.2
   ATP + Ammonium + UTP => ADP + CTP + 2 H+ + Phosphate  (cytosol)
   Genes: k141_52_27

10. Dihydoorotic acid dehydrogenase NAD
   (S)-Dihydroorotate + NAD+ => H+ + NADH + Orotate  (cytosol)
   Genes: k141_48_27 and k141_48_28

11. Deoxyribokinase
   ATP + Deoxyribose => 2-Deoxy-D-ribose 5-phosphate + ADP + H+  (cytosol)
   Genes: k141_41_87

12. Glutamyl-tRNA synthetase
   ATP + L-Glutamate + TRNA (Glu) => AMP + L-Glutamyl-tRNA(Glu) + Diphosphate  (cytosol)
   Genes: k141_67_2

13. 5-Methylcytosine aminohydrolase, EC 3.5.4.1
   5-Methylcytosine + H2O + H+ => Ammonium + Thymine  (cytosol)
   Genes: k141_41_25 or k141_9_26

14. Purine-nucleoside phosphorylase (Inosine)
   Inosine + Phosphate <=> Hypoxanthine + Alpha-D-Ribose 1-phosphate  (cytosol)

15. ITP cytidine 5'-phosphotransferase
   Cytidine + ITP => CMP + IDP + H+  (cytosol)
   Genes: k141_62_19